# Carbapenem biosynthesis - Cellulomonas sp. NTE-D12
KEGG pathway celn00332
Organism: Cellulomonas sp. NTE-D12 (Prokaryotes > Bacteria > Actinomycetota > Cellulomonas)
Genes are placed on KEGG's reference pathway by orthology. The organism may not use every step.
Only part of this genome's gene assignments is listed here.
Class: Metabolism > Biosynthesis of other secondary metabolites

## Reactions
L-Glutamate => L-Glutamyl 5-phosphate. ATP + L-Glutamate <=> ADP + L-Glutamyl 5-phosphate (R00239, EC 2.7.2.11). Catalysed by glutamate 5-kinase: proB (CELD12_22390).
L-Glutamyl 5-phosphate => L-Glutamate 5-semialdehyde. L-Glutamate 5-semialdehyde + Orthophosphate + NADP+ <=> L-Glutamyl 5-phosphate + NADPH + H+ (R03313, EC 1.2.1.41). Catalysed by glutamate-5-semialdehyde dehydrogenase: proA (CELD12_22380).
